Glycolysis/gluconeogenesis in Bacillus cereus m1550
Subsystem of AGORA2 Bacillus cereus m1550, a genome-scale metabolic model of Bacillus cereus m1550, version 2.01. It holds 37 reactions and 64 genes.

reaction | equation | compartment | EC | gene rule | PMID
6-phospho-beta-glucosidase | H2O + Salicin 6-phosphate → 2-(Hydroxymethyl)phenol + D-Glucose 6-phosphate | cytosol | 3.2.1.86 | BCERE0011_RS25000 or WP_000145750.1 | -
alpha-D-Glucose 6-phosphate ketol-isomerase | D-Glucose 6-phosphate ⇌ beta-D-glucose 6-phosphate | cytosol | 5.3.1.9 | BCERE0011_RS23615 or WP_000103654.1 | -
beta-D-Glucose 6-phosphate ketol-isomerase | beta-D-glucose 6-phosphate ⇌ D-Fructose 6-phosphate | cytosol | 5.3.1.9 | BCERE0011_RS23615 or WP_000103654.1 | -
Phosphofructokinase | ATP + D-Fructose 6-phosphate → ADP + D-Fructose 1,6-bisphosphate + H+ | cytosol | 2.7.1.11 | 526969.3.4430_22.peg | -
Fructose-Bisphosphate Aldolase | D-Fructose 1,6-bisphosphate ⇌ Dihydroxyacetone phosphate + Glyceraldehyde 3-phosphate | cytosol | 4.1.2.13 | 526969.3.5097_5.peg | -
Triose-Phosphate Isomerase | Dihydroxyacetone phosphate ⇌ Glyceraldehyde 3-phosphate | cytosol | 5.3.1.1 | 526969.3.4881_45.peg | -
glyceraldehyde-3-phosphate dehydrogenase (NADP+) irreversible | Glyceraldehyde 3-phosphate + H2O + NADP+ → 3-Phospho-D-glycerate + 2 H+ + NADPH | cytosol | - | BCERE0011_RS04040 | -
Phosphoglycerate Kinase | 3-Phospho-D-glycerate + ATP ⇌ 3-Phospho-D-glyceroyl phosphate + ADP | cytosol | 2.7.2.3 | 526969.3.4882_30.peg | -
Diphosphoglyceromutase | 3-Phospho-D-glyceroyl phosphate ⇌ 2,3-bisphosphonato-D-glycerate(5-) + H+ | cytosol | 5.4.2.4 | BCERE0011_RS20485 | -
Glyceraldehyde-3-Phosphate Dehydrogenase | Glyceraldehyde 3-phosphate + NAD+ + phosphate ⇌ 3-Phospho-D-glyceroyl phosphate + H+ + NADH | cytosol | 1.2.1.12, 1.2.1.59 | - | -
D-Glyceraldehyde-3-phosphate:NADP+ oxidoreductase(phosphorylating) | Glyceraldehyde 3-phosphate + NADP+ + phosphate ⇌ 3-Phospho-D-glyceroyl phosphate + H+ + NADPH | cytosol | 1.2.1.13, 1.2.1.59 | 526969.3.4446_15.peg or 526969.3.474_12.peg | -
Phosphoglycerate Mutase | D-Glycerate 2-phosphate ⇌ 3-Phospho-D-glycerate | cytosol | 5.4.2.1, 5.4.2.11, 5.4.2.12 | 526969.3.2130_33.peg or 526969.3.4880_34.peg | -
Fructose-Bisphosphatase | D-Fructose 1,6-bisphosphate + H2O → D-Fructose 6-phosphate + phosphate | cytosol | 3.1.3.11 | 526969.3.4802_10.peg or 526969.3.5095_10.peg | -
Glucose-6-Phosphate Isomerase | D-Glucose 6-phosphate ⇌ D-Fructose 6-phosphate | cytosol | 5.3.1.9 | 526969.3.4667_27.peg | -
Phosphoglucomutase | D-Glucose 1-phosphate ⇌ D-Glucose 6-phosphate | cytosol | 5.4.2.2, 5.4.2.5, 5.4.2.8 | WP_001104227.1 | -
Salicin 6 phosphate glucohydrolase | H2O + Salicin 6-phosphate → 2-(Hydroxymethyl)phenol + beta-D-glucose 6-phosphate | cytosol | 3.2.1.86 | (BCERE0011_RS25000 or WP_000145750.1) or (WP_000145750.1 or BCERE0011_RS25000) | -
Arbutin 6-phosphate glucohydrolase | Arbutin 6-phosphate + H2O → D-Glucose 6-phosphate + Hydroquinone | cytosol | 3.2.1.86 | BCERE0011_RS25000 or WP_000145750.1 | -
Arbutin 6-phosphate glucohydrolase | Arbutin 6-phosphate + H2O → beta-D-glucose 6-phosphate + Hydroquinone | cytosol | 3.2.1.86 | (WP_000145750.1 or BCERE0011_RS25000) or (BCERE0011_RS25000 or WP_000145750.1) | -
alcohol dehydrogenase (ethanol) | Ethanol + NAD+ ⇌ Acetaldehyde + H+ + NADH | cytosol | 1.1.1.1, 1.1.1.71 | (BCERE0011_RS20770 or WP_000901743.1 or WP_000438851.1 or BCERE0011_RS26865 or WP_001158672.1 or BCERE0011_RS10500 or WP_000645269.1 or WP_000644506.1) or (WP_000438851.1 or BCERE0011_RS26865 or BCERE0011_RS20770 or WP_000901743.1 or WP_001158672.1 or WP_000644506.1 or WP_000645269.1 or BCERE0011_RS10500) | -
Aldehyde Dehydrogenase (Acetaldehyde, NAD) | Acetaldehyde + H2O + NAD+ → Acetate + 2 H+ + NADH | cytosol | 1.2.1.3, 1.2.1.5 | WP_000716460.1 or BCERE0011_RS06000 or BCERE0011_RS16395 or WP_000028369.1 | -
Acetyl Coenzyme A Synthetase | Acetate + ATP + CoA → Acetyl-CoA + AMP + Diphosphate | cytosol | 6.2.1.1 | BCERE0011_RS22035 | -
pyruvate dehydrogenase (dihydrolipoamide) reversible | S-Acetyldihydrolipoamide + CoA ⇌ Acetyl-CoA + dihydrolipoamide | cytosol | 2.3.1.12 | BCERE0011_RS19760 or BCERE0011_RS13020 | -
pyruvate dehydrogenase (dihydrolipoamide dehydrogenase) | dihydrolipoamide + NAD+ → H+ + lipoamide + NADH | cytosol | 1.8.1.4 | BCERE0011_RS19940 or BCERE0011_RS19765 or BCERE0011_RS13015 | -
Thiamin diphosphate carboxylase | Acetaldehyde + Thiamine diphosphate ⇌ Hydroxy ethyl Thiamin diphosphate | cytosol | - | BCERE0011_RS11585 or BCERE0011_RS11585 | -
aldehyde dehydrogenase D glyceraldehyde NAD | D-Glyceraldehyde + H2O + NAD+ → D-glycerate + 2 H+ + NADH | cytosol | - | WP_000028369.1 or WP_000716460.1 or BCERE0011_RS06000 or BCERE0011_RS16395 | -
6-phospho-beta-glucosidase | 6-Phospho-beta-D-glucosyl-(1,4)-D-glucose + H2O → D-Glucose 6-phosphate + D-glucose | cytosol | 3.2.1.86 | (BCERE0011_RS25000 or WP_000145750.1) or (BCERE0011_RS25000 or WP_000145750.1) | -
aldose 1-epimerase (glucose), reversible | beta D-glucose ⇌ D-glucose | cytosol | 5.1.3.3 | WP_000686361.1 | -
Hexokinase (D-Glucose:ATP) | ATP + D-glucose → ADP + D-Glucose 6-phosphate + H+ | cytosol | 2.7.1.1, 2.7.1.2 | BCERE0011_RS20465 or WP_000391701.1 | -
Enolase | D-Glycerate 2-phosphate ⇌ H2O + Phosphoenolpyruvate | cytosol | 4.2.1.11 | 526969.3.4879_3.peg | -
Pyruvate Kinase | ADP + H+ + Phosphoenolpyruvate → ATP + Pyruvate | cytosol | 2.7.1.40 | 526969.3.2945_36.peg or 526969.3.4431_36.peg | -
L-Lactate Dehydrogenase | L-lactate + NAD+ ⇌ H+ + NADH + Pyruvate | cytosol | 1.1.1.27 | (BCERE0011_RS08905 or WP_000715339.1 or WP_000820649.1 or BCERE0011_RS23545 or BCERE0011_RS24080 or WP_000715321.1) or (BCERE0011_RS24080 or WP_000715321.1 or BCERE0011_RS23545 or BCERE0011_RS08905 or WP_000715339.1 or WP_000820649.1) | -
phosphoenolpyruvate synthase | ATP + H2O + Pyruvate → AMP + 2 H+ + Phosphoenolpyruvate + phosphate | cytosol | 2.7.9.2 | BCERE0011_RS13935 or WP_000094187.1 | -
fructose-1-phosphate kinase | ATP + D-Fructose 1-phosphate → ADP + D-Fructose 1,6-bisphosphate + H+ | cytosol | 2.7.1.56 | unknown gene and (WP_000640830.1 or BCERE0011_RS17675) | -
glucose-1-phosphate adenylyltransferase | ATP + D-Glucose 1-phosphate + H+ → ADP alpha-D-glucoside(2-) + Diphosphate | cytosol | 2.7.7.27 | BCERE0011_RS23520 and (WP_000057619.1 or BCERE0011_RS23525 or WP_000504169.1) | -
ATPD-glucose 6-phosphotransferase | ATP + beta D-glucose → ADP + beta-D-glucose 6-phosphate + H+ | cytosol | 2.7.1.1 | WP_000391701.1 or BCERE0011_RS20465 | -
3-Phospho-D-erythronate hydro-lyase | 3-Phospho-D-erythronate ⇌ H2O + Phosphoenol-4-deoxy-3-tetrulosonate | cytosol | - | WP_000403305.1 or BCERE0011_RS23445 | -
Phosphofructokinase | ATP + D-Tagatose 6-phosphate → ADP + H+ + D-Tagatose 1,6-biphosphate | cytosol | 2.7.1.11 | ((BCERE0011_RS17675 or WP_000640830.1) and unknown gene) or BCERE0011_RS22385 or (BCERE0011_RS00050 or WP_000148218.1 or BCERE0011_RS00045) or WP_002084123.1 | -

Genes: BCERE0011_RS25000, WP_000145750.1, BCERE0011_RS22035, BCERE0011_RS20770, WP_000901743.1, WP_000438851.1, BCERE0011_RS26865, WP_001158672.1, BCERE0011_RS10500, WP_000645269.1, WP_000644506.1, WP_000716460.1, BCERE0011_RS06000, BCERE0011_RS16395, WP_000028369.1, BCERE0011_RS20485, BCERE0011_RS04040, 526969.3.4879_3.peg, 526969.3.5097_5.peg, 526969.3.4802_10.peg, 526969.3.5095_10.peg, WP_000640830.1, BCERE0011_RS17675, BCERE0011_RS23615, WP_000103654.1, WP_000686361.1, 526969.3.4446_15.peg, 526969.3.474_12.peg, BCERE0011_RS23520, WP_000057619.1, BCERE0011_RS23525, WP_000504169.1, BCERE0011_RS20465, WP_000391701.1, BCERE0011_RS08905, WP_000715339.1, WP_000820649.1, BCERE0011_RS23545, BCERE0011_RS24080, WP_000715321.1, BCERE0011_RS19760, BCERE0011_RS13020, BCERE0011_RS19940, BCERE0011_RS19765, BCERE0011_RS13015, WP_000403305.1, BCERE0011_RS23445, 526969.3.4430_22.peg, BCERE0011_RS22385, BCERE0011_RS00050, WP_000148218.1, BCERE0011_RS00045, WP_002084123.1, 526969.3.4667_27.peg, 526969.3.4882_30.peg, 526969.3.2130_33.peg, 526969.3.4880_34.peg, WP_001104227.1, BCERE0011_RS13935, WP_000094187.1, 526969.3.2945_36.peg, 526969.3.4431_36.peg, BCERE0011_RS11585, 526969.3.4881_45.peg